Folate Metabolism in an organism or community that the file does not name
Subsystem of model (lasillje/MSC-Thermo), a genome-scale metabolic model of an organism or community that the file does not name. It holds 7 reactions.
The model file names no subsystems; reactions are grouped by the subsystem or pathway that their identifiers have in BiGG, VMH, KEGG or MetaCyc, so a group may be only a fragment of its pathway.

reaction | equation | compartment | EC | gene rule | PMID
DHNPA2 | Dihydroneopterin -> 6-hydroxymethyl dihydropterin + Glycolaldehyde | cytosol | - | - | -
Glycolaldehyde dehydrogenase | Glycolaldehyde + H2O + NAD+ -> Glycolate C2H3O3 + NADH + 2 H+ | cytosol | 1.2.1.21 | - | -
Formyltetrahydrofolate deformylase | 10-Formyltetrahydrofolate + H2O <-> Formate + 5,6,7,8-Tetrahydrofolate + H+ | cytosol | 3.5.1.10 | - | -
Glycine Cleavage System | Glycine + NAD+ + 5,6,7,8-Tetrahydrofolate + H2O <-> co2tot + 5,10-Methylenetetrahydrofolate + NADH + Ammonia + 1.10794 H+ | cytosol | 1.4.4.2, 1.8.1.4, 2.1.2.10 | - | -
Methylenetetrahydrofolate dehydrogenase (NADP) | 5,10-Methylenetetrahydrofolate + NADP+ <-> 5,10-Methenyltetrahydrofolate + NADPH + 0.893088 H+ | cytosol | 1.5.1.5 | - | -
Methenyltetrahydrofolate cyclohydrolase | H2O + 5,10-Methenyltetrahydrofolate <-> 10-Formyltetrahydrofolate + 0.106912 H+ | cytosol | 1.5.1.15, 3.5.4.9 | - | -
5,10-methylenetetrahydrofolate reductase (NADH) | 5,10-Methylenetetrahydrofolate + NADH + H+ -> 5-Methyltetrahydrofolate + NAD+ | cytosol | 1.5.1.20 | - | -